A KEGG organism pathway
Organism: Xanthomonas oryzae pv. oryzicola CFBP7342 (Prokaryotes > Bacteria > other Gammaproteobacteria > Xanthomonas)
Genes are placed on KEGG's reference pathway by orthology. The organism may not use every step.
Only part of this genome's gene assignments is listed here. (part 2 of 8)

Reaction sequence 7
1. 5-Phospho-alpha-D-ribose 1-diphosphate <=> 1-(5-Phospho-D-ribosyl)-ATP. 1-(5-Phospho-D-ribosyl)-ATP + Diphosphate <=> ATP + 5-Phospho-alpha-D-ribose 1-diphosphate (R01071, EC 2.4.2.17). Catalysed by ATP phosphoribosyltransferase: BE73_10500.
2. 1-(5-Phospho-D-ribosyl)-ATP <=> Phosphoribosyl-AMP. 1-(5-Phospho-D-ribosyl)-ATP + H2O <=> Phosphoribosyl-AMP + Diphosphate (R04035, EC 3.6.1.31). Catalysed by phosphoribosyl-AMP cyclohydrolase / phosphoribosyl-ATP pyrophosphohydrolase: BE73_10535.
3. Phosphoribosyl-AMP <=> 5-(5-Phospho-D-ribosylaminoformimino)-1-(5-phosphoribosyl)-imidazole-4-carboxamide. Phosphoribosyl-AMP + H2O <=> 5-(5-Phospho-D-ribosylaminoformimino)-1-(5-phosphoribosyl)-imidazole-4-carboxamide (R04037, EC 3.5.4.19). Catalysed by phosphoribosyl-AMP cyclohydrolase / phosphoribosyl-ATP pyrophosphohydrolase: BE73_10535.
4. 5-(5-Phospho-D-ribosylaminoformimino)-1-(5-phosphoribosyl)-imidazole-4-carboxamide <=> N-(5'-Phospho-D-1'-ribulosylformimino)-5-amino-1-(5''-phospho-D-ribosyl)-4-imidazolecarboxamide (R04640, EC 5.3.1.16). Catalysed by phosphoribosylformimino-5-aminoimidazole carboxamide ribotide isomerase: BE73_10525.
5. N-(5'-Phospho-D-1'-ribulosylformimino)-5-amino-1-(5''-phospho-D-ribosyl)-4-imidazolecarboxamide <=> D-erythro-1-(Imidazol-4-yl)glycerol 3-phosphate. N-(5'-Phospho-D-1'-ribulosylformimino)-5-amino-1-(5''-phospho-D-ribosyl)-4-imidazolecarboxamide + L-Glutamine <=> D-erythro-1-(Imidazol-4-yl)glycerol 3-phosphate + 1-(5'-Phosphoribosyl)-5-amino-4-imidazolecarboxamide + L-Glutamate (R04558, EC 4.3.2.10). Catalysed by imidazole glycerol-phosphate synthase subunit HisF: BE73_10530; imidazole glycerol-phosphate synthase subunit HisH: hisH (BE73_10520).
6. D-erythro-1-(Imidazol-4-yl)glycerol 3-phosphate <=> 3-(Imidazol-4-yl)-2-oxopropyl phosphate. D-erythro-1-(Imidazol-4-yl)glycerol 3-phosphate <=> 3-(Imidazol-4-yl)-2-oxopropyl phosphate + H2O (R03457, EC 4.2.1.19). Catalysed by imidazoleglycerol-phosphate dehydratase / histidinol-phosphatase: BE73_10515.
7. 3-(Imidazol-4-yl)-2-oxopropyl phosphate <=> L-Histidinol phosphate. L-Histidinol phosphate + 2-Oxoglutarate <=> 3-(Imidazol-4-yl)-2-oxopropyl phosphate + L-Glutamate (R03243, EC 2.6.1.9). Catalysed by histidinol-phosphate aminotransferase: BE73_10510.
8. L-Histidinol phosphate <=> L-Histidinol. L-Histidinol phosphate + H2O <=> L-Histidinol + Orthophosphate (R03013, EC 3.1.3.15). Catalysed by imidazoleglycerol-phosphate dehydratase / histidinol-phosphatase: BE73_10515.
9. L-Histidinol <=> L-Histidinal. L-Histidinol + NAD+ <=> L-Histidinal + NADH + H+ (R03012, EC 1.1.1.23). Catalysed by histidinol dehydrogenase: hisD (BE73_10505).
10. L-Histidinal <=> L-Histidine. L-Histidinal + H2O + NAD+ <=> L-Histidine + NADH + H+ (R01163, EC 1.1.1.23). Catalysed by histidinol dehydrogenase: hisD.

Reaction sequence 8
1. alpha-D-Glucose <=> alpha-D-Glucose 6-phosphate. ATP + alpha-D-Glucose <=> ADP + alpha-D-Glucose 6-phosphate (R01786, EC 2.7.1.2). Catalysed by glucokinase: BE73_06540, BE73_12650.
2. alpha-D-Glucose 6-phosphate <=> D-Fructose 6-phosphate. Reaction R13199 (BE73_10325), as in step 9 of reaction sequence 5.
3. D-Fructose 6-phosphate <=> D-Fructose 1,6-bisphosphate. ATP + D-Fructose 6-phosphate <=> ADP + D-Fructose 1,6-bisphosphate (R00756, EC 2.7.1.11). Catalysed by ATP-dependent phosphofructokinase / diphosphate-dependent phosphofructokinase: BE73_17530.
4. D-Fructose 1,6-bisphosphate <=> Glycerone phosphate + D-Glyceraldehyde 3-phosphate (R01068, EC 4.1.2.13). Catalysed by fructose-bisphosphate aldolase, class I: BE73_18050.
5. Glycerone phosphate <=> D-Glyceraldehyde 3-phosphate. D-Glyceraldehyde 3-phosphate <=> Glycerone phosphate (R01015, EC 5.3.1.1). Catalysed by triosephosphate isomerase (TIM): BE73_14560.
6. D-Glyceraldehyde 3-phosphate <=> 3-Phospho-D-glyceroyl phosphate. D-Glyceraldehyde 3-phosphate + Orthophosphate + NAD+ <=> 3-Phospho-D-glyceroyl phosphate + NADH + H+ (R01061, EC 1.2.1.12). Catalysed by glyceraldehyde 3-phosphate dehydrogenase (phosphorylating): BE73_18080.
7. 3-Phospho-D-glyceroyl phosphate <=> 3-Phospho-D-glycerate. ATP + 3-Phospho-D-glycerate <=> ADP + 3-Phospho-D-glyceroyl phosphate (R01512, EC 2.7.2.3). Catalysed by phosphoglycerate kinase: BE73_18065.
8. 3-Phospho-D-glycerate <=> 2-Phospho-D-glycerate. 2-Phospho-D-glycerate <=> 3-Phospho-D-glycerate (R01518, EC 5.4.2.11). Catalysed by 2,3-bisphosphoglycerate-dependent phosphoglycerate mutase: gpmA (BE73_15520).
9. 2-Phospho-D-glycerate <=> Phosphoenolpyruvate. 2-Phospho-D-glycerate <=> Phosphoenolpyruvate + H2O (R00658, EC 4.2.1.11). Catalysed by enolase 1/2/3: eno (BE73_13540).
10. Phosphoenolpyruvate <=> Pyruvate. ATP + Pyruvate <=> ADP + Phosphoenolpyruvate (R00200, EC 2.7.1.40). Catalysed by pyruvate kinase: BE73_18055.

Reaction sequence 9
1. L-Aspartate <=> 4-Phospho-L-aspartate. ATP + L-Aspartate <=> ADP + 4-Phospho-L-aspartate (R00480, EC 2.7.2.4). Catalysed by bifunctional aspartokinase / homoserine dehydrogenase 1: BE73_10445; bifunctional diaminopimelate decarboxylase / aspartate kinase: BE73_15885.
2. 4-Phospho-L-aspartate <=> L-Aspartate 4-semialdehyde. L-Aspartate 4-semialdehyde + Orthophosphate + NADP+ <=> 4-Phospho-L-aspartate + NADPH + H+ (R02291, EC 1.2.1.11). Catalysed by aspartate-semialdehyde dehydrogenase: BE73_14655.
3. L-Aspartate 4-semialdehyde <=> (2S,4S)-4-Hydroxy-2,3,4,5-tetrahydrodipicolinate. L-Aspartate 4-semialdehyde + Pyruvate <=> (2S,4S)-4-Hydroxy-2,3,4,5-tetrahydrodipicolinate + H2O (R10147, EC 4.3.3.7). Catalysed by 4-hydroxy-tetrahydrodipicolinate synthase: BE73_10210.
4. (2S,4S)-4-Hydroxy-2,3,4,5-tetrahydrodipicolinate <=> 2,3,4,5-Tetrahydrodipicolinate. 2,3,4,5-Tetrahydrodipicolinate + NAD+ + H2O <=> (2S,4S)-4-Hydroxy-2,3,4,5-tetrahydrodipicolinate + NADH + H+ (R04198, EC 1.17.1.8). Catalysed by 4-hydroxy-tetrahydrodipicolinate reductase: BE73_10715. Alternatively: 2,3,4,5-Tetrahydrodipicolinate + NADP+ + H2O <=> (2S,4S)-4-Hydroxy-2,3,4,5-tetrahydrodipicolinate + NADPH + H+ (R04199, EC 1.17.1.8). Catalysed by 4-hydroxy-tetrahydrodipicolinate reductase: BE73_10715.
5. 2,3,4,5-Tetrahydrodipicolinate <=> N-Succinyl-2-L-amino-6-oxoheptanedioate. Succinyl-CoA + 2,3,4,5-Tetrahydrodipicolinate + H2O <=> CoA + N-Succinyl-2-L-amino-6-oxoheptanedioate (R04365, EC 2.3.1.117). Catalysed by 2,3,4,5-tetrahydropyridine-2,6-dicarboxylate N-succinyltransferase: BE73_07450.
6. N-Succinyl-2-L-amino-6-oxoheptanedioate <=> N-Succinyl-LL-2,6-diaminoheptanedioate. N-Succinyl-LL-2,6-diaminoheptanedioate + 2-Oxoglutarate <=> N-Succinyl-2-L-amino-6-oxoheptanedioate + L-Glutamate (R04475, EC 2.6.1.17). Catalysed by acetylornithine/N-succinyldiaminopimelate aminotransferase: BE73_17470.
7. N-Succinyl-LL-2,6-diaminoheptanedioate <=> LL-2,6-Diaminoheptanedioate. N-Succinyl-LL-2,6-diaminoheptanedioate + H2O <=> Succinate + LL-2,6-Diaminoheptanedioate (R02734, EC 3.5.1.18). Catalysed by succinyl-diaminopimelate desuccinylase: BE73_07470.
8. LL-2,6-Diaminoheptanedioate <=> meso-2,6-Diaminoheptanedioate (R02735, EC 5.1.1.7). Catalysed by diaminopimelate epimerase: BE73_20985.
9. meso-2,6-Diaminoheptanedioate <=> L-Lysine. meso-2,6-Diaminoheptanedioate <=> L-Lysine + CO2 (R00451, EC 4.1.1.20). Catalysed by bifunctional diaminopimelate decarboxylase / aspartate kinase: BE73_15885.

Reaction sequence 10
1. GTP <=> 2,5-Diamino-6-(5-phospho-D-ribosylamino)pyrimidin-4(3H)-one. GTP + 4 H2O <=> Formate + 2,5-Diamino-6-(5-phospho-D-ribosylamino)pyrimidin-4(3H)-one + 2 Orthophosphate (R00425, EC 3.5.4.25). Catalysed by GTP cyclohydrolase II: BE73_02490; 3,4-dihydroxy 2-butanone 4-phosphate synthase / GTP cyclohydrolase II: BE73_20315.
2. 2,5-Diamino-6-(5-phospho-D-ribosylamino)pyrimidin-4(3H)-one <=> 5-Amino-6-(5'-phosphoribosylamino)uracil. 2,5-Diamino-6-(5-phospho-D-ribosylamino)pyrimidin-4(3H)-one + H2O <=> 5-Amino-6-(5'-phosphoribosylamino)uracil + Ammonia (R03459, EC 3.5.4.26). Catalysed by diaminohydroxyphosphoribosylaminopyrimidine deaminase / 5-amino-6-(5-phosphoribosylamino)uracil reductase: BE73_20335.
3. 5-Amino-6-(5'-phosphoribosylamino)uracil <=> 5-Amino-6-(5'-phospho-D-ribitylamino)uracil. 5-Amino-6-(5'-phospho-D-ribitylamino)uracil + NADP+ <=> 5-Amino-6-(5'-phosphoribosylamino)uracil + NADPH + H+ (R03458, EC 1.1.1.193). Catalysed by diaminohydroxyphosphoribosylaminopyrimidine deaminase / 5-amino-6-(5-phosphoribosylamino)uracil reductase: BE73_20335.
4. 5-Amino-6-(5'-phospho-D-ribitylamino)uracil <=> 5-Amino-6-(1-D-ribitylamino)uracil. 5-Amino-6-(5'-phospho-D-ribitylamino)uracil + H2O <=> 5-Amino-6-(1-D-ribitylamino)uracil + Orthophosphate (R07280, EC 3.1.3.104). Catalysed by FMN hydrolase / 5-amino-6-(5-phospho-D-ribitylamino)uracil phosphatase: BE73_02055.
5. New starting compound: D-Ribulose 5-phosphate <=> L-3,4-Dihydroxybutan-2-one 4-phosphate. D-Ribulose 5-phosphate <=> L-3,4-Dihydroxybutan-2-one 4-phosphate + Formate (R07281, EC 4.1.99.12). Catalysed by 3,4-dihydroxy 2-butanone 4-phosphate synthase / GTP cyclohydrolase II: BE73_20315.
6. 5-Amino-6-(1-D-ribitylamino)uracil + L-3,4-Dihydroxybutan-2-one 4-phosphate <=> 6,7-Dimethyl-8-(D-ribityl)lumazine. 5-Amino-6-(1-D-ribitylamino)uracil + L-3,4-Dihydroxybutan-2-one 4-phosphate <=> 6,7-Dimethyl-8-(D-ribityl)lumazine + 2 H2O + Orthophosphate (R04457, EC 2.5.1.78). Catalysed by 6,7-dimethyl-8-ribityllumazine synthase: BE73_20310.
7. 6,7-Dimethyl-8-(D-ribityl)lumazine <=> Riboflavin. 2 6,7-Dimethyl-8-(D-ribityl)lumazine <=> Riboflavin + 5-Amino-6-(1-D-ribitylamino)uracil (R00066, EC 2.5.1.9). Catalysed by riboflavin synthase: BE73_20320.
8. Riboflavin <=> FMN. ATP + Riboflavin <=> ADP + FMN (R00549, EC 2.7.1.26). Catalysed by riboflavin kinase / FMN adenylyltransferase: BE73_05225.
9. FMN <=> FAD. ATP + FMN <=> Diphosphate + FAD (R00161, EC 2.7.7.2). Catalysed by riboflavin kinase / FMN adenylyltransferase: BE73_05225.

Reaction sequence 11 (genes listed for only part of it)
1. L-Methionine <=> S-Adenosyl-L-methionine. Orthophosphate + Diphosphate + S-Adenosyl-L-methionine <=> ATP + L-Methionine + H2O (R00177, EC 2.5.1.6). Catalysed by S-adenosylmethionine synthetase: BE73_19990.
2. S-Adenosyl-L-methionine <=> S-Adenosylmethioninamine. S-Adenosyl-L-methionine + H+ <=> S-Adenosylmethioninamine + CO2 (R00178, EC 4.1.1.50). Catalysed by S-adenosylmethionine decarboxylase: BE73_02900.
3. S-Adenosylmethioninamine <=> 5'-Methylthioadenosine. S-Adenosylmethioninamine + Putrescine <=> 5'-Methylthioadenosine + Spermidine (R01920, EC 2.5.1.16). Catalysed by spermidine synthase: BE73_02290.
4. 5'-Methylthioadenosine <=> 5-Methylthio-D-ribose. Reaction R01401.
5. 5-Methylthio-D-ribose <=> S-Methyl-5-thio-D-ribose 1-phosphate. Reaction R04143.
Alternative to steps 4-5: 5'-Methylthioadenosine <=> S-Methyl-5-thio-D-ribose 1-phosphate. 5'-Methylthioadenosine + Orthophosphate <=> Adenine + S-Methyl-5-thio-D-ribose 1-phosphate (R01402, EC 2.4.2.28). Catalysed by purine-nucleoside/S-methyl-5'-thioadenosine phosphorylase / adenosine deaminase: BE73_05070.
6. S-Methyl-5-thio-D-ribose 1-phosphate <=> S-Methyl-5-thio-D-ribulose 1-phosphate (R04420, EC 5.3.1.23). Catalysed by methylthioribose-1-phosphate isomerase: BE73_08690.
7. S-Methyl-5-thio-D-ribulose 1-phosphate <=> 2,3-Diketo-5-methylthiopentyl-1-phosphate. S-Methyl-5-thio-D-ribulose 1-phosphate <=> 2,3-Diketo-5-methylthiopentyl-1-phosphate + H2O (R07392, EC 4.2.1.109). Catalysed by methylthioribulose-1-phosphate dehydratase: BE73_10565.
8. 2,3-Diketo-5-methylthiopentyl-1-phosphate <=> 2-Hydroxy-3-keto-5-methylthiopentenyl-1-phosphate. Reaction R07393.
9. 2-Hydroxy-3-keto-5-methylthiopentenyl-1-phosphate <=> 1,2-Dihydroxy-5-(methylthio)pent-1-en-3-one. Reaction R07394.
Alternative to steps 8-9: 2,3-Diketo-5-methylthiopentyl-1-phosphate <=> 1,2-Dihydroxy-5-(methylthio)pent-1-en-3-one. 2,3-Diketo-5-methylthiopentyl-1-phosphate + H2O <=> 1,2-Dihydroxy-5-(methylthio)pent-1-en-3-one + Orthophosphate (R07395, EC 3.1.3.77). Catalysed by enolase-phosphatase E1: BE73_10555.
10. 1,2-Dihydroxy-5-(methylthio)pent-1-en-3-one <=> 4-Methylthio-2-oxobutanoic acid. 1,2-Dihydroxy-5-(methylthio)pent-1-en-3-one + Oxygen <=> 4-Methylthio-2-oxobutanoic acid + Formate (R07364, EC 1.13.11.54). Catalysed by 1,2-dihydroxy-3-keto-5-methylthiopentene dioxygenase: BE73_10560.
11. 4-Methylthio-2-oxobutanoic acid <=> L-Methionine. 4-Methylthio-2-oxobutanoic acid + L-Glutamate <=> L-Methionine + 2-Oxoglutarate (R07396, EC 2.6.1.57). Catalysed by aromatic-amino-acid transaminase: BE73_23605.

Reaction sequence 12 (genes listed for only part of it)
1. L-Glutamate <=> L-Glutamyl-tRNA(Glu). tRNA(Glu) + L-Glutamate + ATP <=> L-Glutamyl-tRNA(Glu) + Diphosphate + AMP (R05578, EC 6.1.1.17). Catalysed by glutamyl-tRNA synthetase: BE73_15350.
2. L-Glutamyl-tRNA(Glu) <=> (S)-4-Amino-5-oxopentanoate. L-Glutamyl-tRNA(Glu) + NADPH + H+ <=> (S)-4-Amino-5-oxopentanoate + tRNA(Glu) + NADP+ (R04109, EC 1.2.1.70). Catalysed by glutamyl-tRNA reductase: BE73_19410.
3. (S)-4-Amino-5-oxopentanoate <=> 5-Aminolevulinate. 5-Aminolevulinate <=> (S)-4-Amino-5-oxopentanoate (R02272, EC 5.4.3.8). Catalysed by glutamate-1-semialdehyde 2,1-aminomutase: BE73_18450.
4. 5-Aminolevulinate <=> Porphobilinogen. 2 5-Aminolevulinate <=> Porphobilinogen + 2 H2O (R00036, EC 4.2.1.24). Catalysed by porphobilinogen synthase: BE73_01730.
5. Porphobilinogen <=> Hydroxymethylbilane. 4 Porphobilinogen + H2O <=> Hydroxymethylbilane + 4 Ammonia (R00084, EC 2.5.1.61). Catalysed by hydroxymethylbilane synthase: BE73_21050.
6. Hydroxymethylbilane <=> Uroporphyrinogen III. Hydroxymethylbilane <=> Uroporphyrinogen III + H2O (R03165, EC 4.2.1.75). Catalysed by uroporphyrinogen-III synthase: BE73_22860.
7. Uroporphyrinogen III <=> Coproporphyrinogen III. Uroporphyrinogen III <=> Coproporphyrinogen III + 4 CO2 (R03197, EC 4.1.1.37). Catalysed by uroporphyrinogen decarboxylase: hemE (BE73_16440).
8. Coproporphyrinogen III <=> Protoporphyrinogen IX. Coproporphyrinogen III + Oxygen <=> Protoporphyrinogen IX + 2 CO2 + 2 H2O (R03220, EC 1.3.3.3). Catalysed by coproporphyrinogen III oxidase: BE73_22355.
9. Protoporphyrinogen IX <=> Protoporphyrin. Reaction R03222 or R09489 or R12605.
10. Protoporphyrin <=> Heme. Protoporphyrin + Fe2+ <=> Heme + 2 H+ (R00310, EC 4.98.1.1). Catalysed by protoporphyrin/coproporphyrin ferrochelatase: BE73_01085.

Reaction sequence 13
1. D-Glyceraldehyde 3-phosphate + Pyruvate <=> 1-Deoxy-D-xylulose 5-phosphate. Pyruvate + D-Glyceraldehyde 3-phosphate <=> 1-Deoxy-D-xylulose 5-phosphate + CO2 (R05636, EC 2.2.1.7). Catalysed by 1-deoxy-D-xylulose-5-phosphate synthase: BE73_08835.
2. 1-Deoxy-D-xylulose 5-phosphate <=> 2-C-Methyl-D-erythritol 4-phosphate. 2-C-Methyl-D-erythritol 4-phosphate + NADP+ <=> 1-Deoxy-D-xylulose 5-phosphate + NADPH + H+ (R05688, EC 1.1.1.267). Catalysed by 1-deoxy-D-xylulose-5-phosphate reductoisomerase: BE73_07370.
3. 2-C-Methyl-D-erythritol 4-phosphate <=> 4-(Cytidine 5'-diphospho)-2-C-methyl-D-erythritol. 2-C-Methyl-D-erythritol 4-phosphate + CTP <=> 4-(Cytidine 5'-diphospho)-2-C-methyl-D-erythritol + Diphosphate (R05633, EC 2.7.7.60). Catalysed by 2-C-methyl-D-erythritol 4-phosphate cytidylyltransferase: BE73_13530.
4. 4-(Cytidine 5'-diphospho)-2-C-methyl-D-erythritol <=> 2-Phospho-4-(cytidine 5'-diphospho)-2-C-methyl-D-erythritol. 4-(Cytidine 5'-diphospho)-2-C-methyl-D-erythritol + ATP <=> 2-Phospho-4-(cytidine 5'-diphospho)-2-C-methyl-D-erythritol + ADP (R05634, EC 2.7.1.148). Catalysed by 4-diphosphocytidyl-2-C-methyl-D-erythritol kinase: BE73_19395.
5. 2-Phospho-4-(cytidine 5'-diphospho)-2-C-methyl-D-erythritol <=> 2-C-Methyl-D-erythritol 2,4-cyclodiphosphate. 2-Phospho-4-(cytidine 5'-diphospho)-2-C-methyl-D-erythritol <=> 2-C-Methyl-D-erythritol 2,4-cyclodiphosphate + CMP (R05637, EC 4.6.1.12). Catalysed by 2-C-methyl-D-erythritol 2,4-cyclodiphosphate synthase: BE73_13525.
6. 2-C-Methyl-D-erythritol 2,4-cyclodiphosphate <=> 1-Hydroxy-2-methyl-2-butenyl 4-diphosphate. 2-C-Methyl-D-erythritol 2,4-cyclodiphosphate + 2 Reduced ferredoxin <=> 1-Hydroxy-2-methyl-2-butenyl 4-diphosphate + H2O + 2 Oxidized ferredoxin (R08689, EC 1.17.7.1). Catalysed by (E)-4-hydroxy-3-methylbut-2-enyl-diphosphate synthase: ispG (BE73_10375). Alternatively: 1-Hydroxy-2-methyl-2-butenyl 4-diphosphate + H2O + Oxidized flavodoxin <=> 2-C-Methyl-D-erythritol 2,4-cyclodiphosphate + Reduced flavodoxin (R10859, EC 1.17.7.3). Catalysed by (E)-4-hydroxy-3-methylbut-2-enyl-diphosphate synthase: ispG.
7. 1-Hydroxy-2-methyl-2-butenyl 4-diphosphate <=> Isopentenyl diphosphate. 1-Hydroxy-2-methyl-2-butenyl 4-diphosphate + 2 Reduced ferredoxin + 2 H+ <=> Isopentenyl diphosphate + 2 Oxidized ferredoxin + H2O (R05884, EC 1.17.7.4). Catalysed by 4-hydroxy-3-methylbut-2-en-1-yl diphosphate reductase: ispH (BE73_05240).
8. Isopentenyl diphosphate <=> Dimethylallyl diphosphate (R01123, EC 5.3.3.2). Catalysed by isopentenyl-diphosphate Delta-isomerase: BE73_23945.

Reaction sequence 14
1. ADP <=> dADP. dADP + Thioredoxin disulfide + H2O <=> Thioredoxin + ADP (R02017, EC 1.17.4.1). Catalysed by ribonucleoside-diphosphate reductase alpha chain: BE73_22120; ribonucleoside-diphosphate reductase beta chain: BE73_22115.
2. dADP <=> dATP. ATP + dADP <=> ADP + dATP (R01137, EC 2.7.4.6). Catalysed by nucleoside-diphosphate kinase: BE73_11630.
3. New starting compound: GDP <=> dGDP. dGDP + Thioredoxin disulfide + H2O <=> GDP + Thioredoxin (R02019, EC 1.17.4.1). Catalysed by ribonucleoside-diphosphate reductase alpha chain: BE73_22120; ribonucleoside-diphosphate reductase beta chain: BE73_22115.
4. dGDP <=> dGTP. ATP + dGDP <=> ADP + dGTP (R01857, EC 2.7.4.6). Catalysed by nucleoside-diphosphate kinase: BE73_11630.
5. New starting compound: CDP <=> dCDP. dCDP + Thioredoxin disulfide + H2O <=> Thioredoxin + CDP (R02024, EC 1.17.4.1). Catalysed by ribonucleoside-diphosphate reductase alpha chain: BE73_22120; ribonucleoside-diphosphate reductase beta chain: BE73_22115.
6. dCDP <=> dCTP. ATP + dCDP <=> ADP + dCTP (R02326, EC 2.7.4.6). Catalysed by nucleoside-diphosphate kinase: BE73_11630.
7. New starting compound: UDP <=> dUDP. dUDP + Thioredoxin disulfide + H2O <=> Thioredoxin + UDP (R02018, EC 1.17.4.1). Catalysed by ribonucleoside-diphosphate reductase alpha chain: BE73_22120; ribonucleoside-diphosphate reductase beta chain: BE73_22115.
8. dUDP <=> dUTP. ATP + dUDP <=> ADP + dUTP (R02331, EC 2.7.4.6). Catalysed by nucleoside-diphosphate kinase: BE73_11630.

Reaction sequence 15
1. Oxaloacetate + Acetyl-CoA <=> Citrate. Citrate + CoA <=> Acetyl-CoA + H2O + Oxaloacetate (R00351, EC 2.3.3.1, 2.3.3.5). Catalysed by citrate synthase: gltA (BE73_18305); 2-methylcitrate synthase: BE73_18495.
2. Citrate <=> Isocitrate. Citrate <=> cis-Aconitate + H2O (R01325, EC 4.2.1.3). Catalysed by aconitate hydratase 2 / 2-methylisocitrate dehydratase: BE73_10810; aconitate hydratase A / 2-methylisocitrate dehydratase: acnA (BE73_10795). Then: Isocitrate <=> cis-Aconitate + H2O (R01900, EC 4.2.1.3). Catalysed by aconitate hydratase 2 / 2-methylisocitrate dehydratase: BE73_10810; aconitate hydratase A / 2-methylisocitrate dehydratase: acnA. Alternatively: Citrate <=> Isocitrate (R01324, EC 4.2.1.3). Catalysed by aconitate hydratase 2 / 2-methylisocitrate dehydratase: BE73_10810; aconitate hydratase A / 2-methylisocitrate dehydratase: acnA.
3. Isocitrate <=> 2-Oxoglutarate. Isocitrate + NADP+ <=> Oxalosuccinate + NADPH + H+ (R01899, EC 1.1.1.42). Catalysed by isocitrate dehydrogenase: BE73_21450. Then: Oxalosuccinate <=> 2-Oxoglutarate + CO2 (R00268, EC 1.1.1.42). Catalysed by isocitrate dehydrogenase: BE73_21450. Alternatively: Isocitrate + NADP+ <=> 2-Oxoglutarate + CO2 + NADPH + H+ (R00267, EC 1.1.1.42). Catalysed by isocitrate dehydrogenase: BE73_21450. Alternatively: Isocitrate + NAD+ <=> 2-Oxoglutarate + CO2 + NADH + H+ (R00709, EC 1.1.1.41). Catalysed by isocitrate dehydrogenase (NAD+): BE73_18850.

Reaction sequence 16
1. L-Glutamyl-tRNA(Glu) <=> (S)-4-Amino-5-oxopentanoate. Reaction R04109 (BE73_19410), as in step 2 of reaction sequence 12.
2. (S)-4-Amino-5-oxopentanoate <=> 5-Aminolevulinate. Reaction R02272 (BE73_18450), as in step 3 of reaction sequence 12.
3. 5-Aminolevulinate <=> Porphobilinogen. Reaction R00036 (BE73_01730), as in step 4 of reaction sequence 12.
4. Porphobilinogen <=> Hydroxymethylbilane. Reaction R00084 (BE73_21050), as in step 5 of reaction sequence 12.
5. Hydroxymethylbilane <=> Uroporphyrinogen III. Reaction R03165 (BE73_22860), as in step 6 of reaction sequence 12.
6. Uroporphyrinogen III <=> Precorrin 2. 2 S-Adenosyl-L-methionine + Uroporphyrinogen III <=> 2 S-Adenosyl-L-homocysteine + Precorrin 2 (R03194, EC 2.1.1.107). Catalysed by uroporphyrin-III C-methyltransferase / precorrin-2 dehydrogenase / sirohydrochlorin ferrochelatase: BE73_18020; uroporphyrin-III C-methyltransferase: BE73_22865.
7. Precorrin 2 <=> Sirohydrochlorin. Precorrin 2 + NAD+ <=> Sirohydrochlorin + NADH + H+ (R03947, EC 1.3.1.76). Catalysed by uroporphyrin-III C-methyltransferase / precorrin-2 dehydrogenase / sirohydrochlorin ferrochelatase: BE73_18020; precorrin-2 dehydrogenase: BE73_11745.
8. Sirohydrochlorin <=> Siroheme. Siroheme + 2 H+ <=> Fe2+ + Sirohydrochlorin (R02864, EC 4.99.1.4). Catalysed by uroporphyrin-III C-methyltransferase / precorrin-2 dehydrogenase / sirohydrochlorin ferrochelatase: BE73_18020.

Reaction sequence 17
1. L-Glutamate <=> N-Acetyl-L-glutamate. Acetyl-CoA + L-Glutamate <=> CoA + N-Acetyl-L-glutamate (R00259, EC 2.3.1.1). Catalysed by bifunctional N-acetylglutamate synthase/kinase: BE73_13300.
2. N-Acetyl-L-glutamate <=> N-Acetyl-L-glutamate 5-phosphate. ATP + N-Acetyl-L-glutamate <=> ADP + N-Acetyl-L-glutamate 5-phosphate (R02649, EC 2.7.2.8). Catalysed by bifunctional N-acetylglutamate synthase/kinase: BE73_13300.
3. N-Acetyl-L-glutamate 5-phosphate <=> N-Acetyl-L-glutamate 5-semialdehyde. N-Acetyl-L-glutamate 5-semialdehyde + Orthophosphate + NADP+ <=> N-Acetyl-L-glutamate 5-phosphate + NADPH + H+ (R03443, EC 1.2.1.38). Catalysed by N-acetyl-gamma-glutamyl-phosphate reductase: BE73_13290.
4. N-Acetyl-L-glutamate 5-semialdehyde <=> N-Acetylornithine. N-Acetylornithine + 2-Oxoglutarate <=> N-Acetyl-L-glutamate 5-semialdehyde + L-Glutamate (R02283, EC 2.6.1.11). Catalysed by acetylornithine/N-succinyldiaminopimelate aminotransferase: BE73_17470.
5. N-Acetylornithine + Carbamoyl phosphate <=> N-Acetyl-L-citrulline. Carbamoyl phosphate + N-Acetylornithine <=> Orthophosphate + N-Acetyl-L-citrulline (R07245, EC 2.1.3.9). Catalysed by N-acetylornithine carbamoyltransferase: BE73_13320.
6. N-Acetyl-L-citrulline <=> L-Citrulline. N-Acetyl-L-citrulline + H2O <=> Acetate + L-Citrulline (R09107, EC 3.5.1.16). Catalysed by acetylornithine deacetylase: BE73_13305.
7. L-Citrulline + L-Aspartate <=> N-(L-Arginino)succinate. ATP + L-Citrulline + L-Aspartate <=> AMP + Diphosphate + N-(L-Arginino)succinate (R01954, EC 6.3.4.5). Catalysed by argininosuccinate synthase: BE73_13315.
8. N-(L-Arginino)succinate <=> L-Arginine + Fumarate. N-(L-Arginino)succinate <=> Fumarate + L-Arginine (R01086, EC 4.3.2.1). Catalysed by argininosuccinate lyase: BE73_13285.

Reaction sequence 18
1. GTP <=> Formamidopyrimidine nucleoside triphosphate. Reaction R00428 (BE73_23390, BE73_10285), as in step 1 of reaction sequence 3.
2. Formamidopyrimidine nucleoside triphosphate <=> 2,5-Diaminopyrimidine nucleoside triphosphate. Reaction R05046 (BE73_23390, BE73_10285), as in step 2 of reaction sequence 3.
3. 2,5-Diaminopyrimidine nucleoside triphosphate <=> 2,5-Diamino-6-(5'-triphosphoryl-3',4'-trihydroxy-2'-oxopentyl)-amino-4-oxopyrimidine. Reaction R05048 (BE73_23390, BE73_10285), as in step 3 of reaction sequence 3.
4. 2,5-Diamino-6-(5'-triphosphoryl-3',4'-trihydroxy-2'-oxopentyl)-amino-4-oxopyrimidine <=> 7,8-Dihydroneopterin 3'-triphosphate. Reaction R04639 (BE73_23390, BE73_10285), as in step 4 of reaction sequence 3.
5. 7,8-Dihydroneopterin 3'-triphosphate <=> 6-Carboxy-5,6,7,8-tetrahydropterin. 7,8-Dihydroneopterin 3'-triphosphate + H2O <=> 6-Carboxy-5,6,7,8-tetrahydropterin + Acetaldehyde + Triphosphate (R09959, EC 4.1.2.50). Catalysed by 6-pyruvoyltetrahydropterin/6-carboxytetrahydropterin synthase: BE73_04300.
6. 6-Carboxy-5,6,7,8-tetrahydropterin <=> 7-Carboxy-7-carbaguanine. 6-Carboxy-5,6,7,8-tetrahydropterin <=> 7-Carboxy-7-carbaguanine + Ammonia (R10002, EC 4.3.99.3). Catalysed by 7-carboxy-7-deazaguanine synthase: BE73_05890.
7. 7-Carboxy-7-carbaguanine <=> 7-Cyano-7-carbaguanine. 2 ATP + Ammonia + 7-Carboxy-7-carbaguanine <=> 2 AMP + 2 Diphosphate + 7-Cyano-7-carbaguanine (R09978, EC 6.3.4.20). Catalysed by 7-cyano-7-deazaguanine synthase: BE73_06170.
8. 7-Cyano-7-carbaguanine <=> 7-Aminomethyl-7-carbaguanine. 7-Aminomethyl-7-carbaguanine + 2 NADP+ <=> 7-Cyano-7-carbaguanine + 2 NADPH + 2 H+ (R07605, EC 1.7.1.13). Catalysed by 7-cyano-7-deazaguanine reductase: BE73_21465.

Reaction sequence 19
1. Oxaloacetate + Propanoyl-CoA <=> 2-Methylcitrate. 2-Methylcitrate + CoA <=> Propanoyl-CoA + Oxaloacetate + H2O (R00931, EC 2.3.3.5). Catalysed by 2-methylcitrate synthase: BE73_18495.
2. 2-Methylcitrate <=> 2-Methyl-trans-aconitate. 2-Methylcitrate <=> 2-Methyl-trans-aconitate + H2O (R11263, EC 4.2.1.117). Catalysed by 2-methylcitrate dehydratase (2-methyl-trans-aconitate forming): BE73_18490.
3. 2-Methyl-trans-aconitate <=> (Z)-But-2-ene-1,2,3-tricarboxylate (R11264, EC 5.3.3.-). Catalysed by 2-methylaconitate isomerase: BE73_17425.
4. (Z)-But-2-ene-1,2,3-tricarboxylate <=> (2S,3R)-3-Hydroxybutane-1,2,3-tricarboxylate. (2S,3R)-3-Hydroxybutane-1,2,3-tricarboxylate <=> (Z)-But-2-ene-1,2,3-tricarboxylate + H2O (R04425, EC 4.2.1.99). Catalysed by aconitate hydratase 2 / 2-methylisocitrate dehydratase: BE73_10810; aconitate hydratase A / 2-methylisocitrate dehydratase: acnA.
5. (2S,3R)-3-Hydroxybutane-1,2,3-tricarboxylate <=> Succinate. (2S,3R)-3-Hydroxybutane-1,2,3-tricarboxylate <=> Pyruvate + Succinate (R00409, EC 4.1.3.30). Catalysed by methylisocitrate lyase: prpB (BE73_18500).
6. Succinate <=> Fumarate. Quinone + Succinate <=> Hydroquinone + Fumarate (R02164, EC 1.3.5.1). Catalysed by succinate dehydrogenase flavoprotein subunit: BE73_12620; succinate dehydrogenase iron-sulfur subunit: BE73_12610.
7. Fumarate <=> (S)-Malate. (S)-Malate <=> Fumarate + H2O (R01082, EC 4.2.1.2). Catalysed by fumarate hydratase, class I: BE73_07665; fumarate hydratase, class II: aspA (BE73_08260).
8. (S)-Malate <=> Oxaloacetate. (S)-Malate + NAD+ <=> Oxaloacetate + NADH + H+ (R00342, EC 1.1.1.37). Catalysed by malate dehydrogenase: BE73_19095.

Reaction sequence 20
1. Phosphoenolpyruvate + D-Erythrose 4-phosphate <=> 2-Dehydro-3-deoxy-D-arabino-heptonate 7-phosphate. Phosphoenolpyruvate + D-Erythrose 4-phosphate + H2O <=> 2-Dehydro-3-deoxy-D-arabino-heptonate 7-phosphate + Orthophosphate (R01826, EC 2.5.1.54). Catalysed by 3-deoxy-7-phosphoheptulonate synthase: BE73_19125, BE73_21335.
2. 2-Dehydro-3-deoxy-D-arabino-heptonate 7-phosphate <=> 3-Dehydroquinate. 2-Dehydro-3-deoxy-D-arabino-heptonate 7-phosphate <=> 3-Dehydroquinate + Orthophosphate (R03083, EC 4.2.3.4). Catalysed by 3-dehydroquinate synthase: BE73_16430.
3. 3-Dehydroquinate <=> 3-Dehydroshikimate. 3-Dehydroquinate <=> 3-Dehydroshikimate + H2O (R03084, EC 4.2.1.10). Catalysed by 3-dehydroquinate dehydratase II: BE73_02645.

This pathway is Metabolic pathways - Xanthomonas oryzae pv. oryzicola CFBP7342.
KEGG pathway xoz01100
